NT5042 (franciscozorrilla/melanie_screen_GEMs): Lipopolysaccharide Biosynthesis / Recycling
Organism: an organism or community that the file does not name
4 reactions.
The model file names no subsystems; reactions are grouped by the subsystem or pathway that their identifiers have in BiGG, VMH, KEGG or MetaCyc, so a group may be only a fragment of its pathway.

1. Galactosyltransferase LPS O antigen biosynthesis
   Undecaprenyl phosphate + UDPgalactose → UMP + Undecaprenyl-diphosphate-galactose  (cytosol)

2. Rhamnosyl transferase LPS O antigen biosynthesis
   DTDP-L-rhamnose + Undecaprenyl-diphosphate-galactose → DTDP + H+ + Undecaprenyl-diphosphate-galactose-rhamnose  (cytosol)

3. Mannosyl transferase LPS O antigen biosynthesis
   GDP-D-mannose + Undecaprenyl-diphosphate-galactose-rhamnose → GDP + H+ + Undecaprenyl-diphosphate-galactose-rhamnose-mannose  (cytosol)

4. Abequosyl transferase LPS O antigen biosynthesis
   Undecaprenyl-diphosphate-galactose-rhamnose-mannose + CDP-abequose → CDP + H+ + Undecaprenyl diphosphate galactose-rhamnose-mannose-abequose  (cytosol)